GCF_964062635.1_Pediococcus_ethanolidurans_CIRM-BIA2669_protein_gapfilled_noO2_appliedMedium (Shinzen31/content): Reactions with no subsystem (part 2 of 2)
Organism: an organism or community that the file does not name
285 reactions and 173 genes.

143. Acetyl-CoA:maltose O-acetyltransferase, EC 2.3.1.79
   Acetyl-CoA + Maltose => Acetyl-maltose + CoA  (cytosol)
   Genes: WP_216753403.1

144. biotin-carboxyl-carrier-protein:carbon-dioxide ligase (ADP-forming), EC 6.3.4.14
   ATP + H2CO3 + Holo-[carboxylase] => ADP + Phosphate + H+ + Carboxybiotin-carboxyl-carrier protein  (cytosol)
   Genes: (WP_216753528.1 or WP_056973865.1) and WP_216753665.1 and (WP_125584107.1 or WP_216753527.1)

145. Reduced ferredoxin:dinitrogen oxidoreductase (ATP-hydrolysing), EC 1.18.6.1
   16 H2O + 16 ATP + 8 Reducedferredoxin <=> 16 ADP + 16 Phosphate + 16 H+ + 8 Oxidizedferredoxin + 8 e-  (cytosol)

146. Reduced ferredoxin:dinitrogen oxidoreductase (ATP-hydrolysing), EC 1.18.6.1
   H2 + 16 ADP + 16 Phosphate + 2 NH3 + 6 H+ <=> N2 + 8 e- + 16 H2O + 16 ATP  (cytosol)

147. rxn41598_c0, EC 1.18.6.2
   40 H2O + 40 ATP + N2 + 12 Reduced-ferredoxins <=> 40 ADP + 40 Phosphate + 2 NH3 + 26 H+ + 3 H2 + 12 Oxidized-ferredoxins  (cytosol)

148. RXN-11945
   Sulfate + 3 H+ + 2 e- <=> H2S2O3 + H2O  (cytosol)

149. SOXA-FDENIT-RXN
   2 Sulfate + 11 H+ + 8 e- <=> 5 H2O + H2S2O3  (cytosol)

150. Lysophospholipase L1 (2-acylglycerophosphotidate, n-C14:1) (periplasm), EC 3.1.1.5
   1-tetradec-7-enoyl-sn-glycerol 3-phosphate + H2O => 2 H+ + Glycerol-3-phosphate + tetradecenoate  (cytosol)
   Genes: WP_216753781.1

151. Lysophospholipase L2 (2-acylglycerophosphoglycerol, n-C14:1), EC 3.1.1.5
   2-Acyl-sn-glycero-3-phosphoglycerol tetradec-7-enoyl + H2O => tetradecenoate + H+ + Glycerophosphoglycerol  (cytosol)
   Genes: WP_216753781.1

152. methionyl aminopeptidase
   gly-pro-L + H2O => L-Proline + Glycine  (cytosol)
   Genes: WP_216753674.1 or WP_260365816.1

153. DNA biosynthesis
   17.7 dCMP + 32.3 dAMP + 17.7 dGMP + 32.3 dTMP + 337.2 ATP <=> 100 DNA + 337.2 ADP + 337.2 Phosphate  (cytosol)

154. 6-methyl-trans-hept-2-enoyl-ACP:NAD+ oxidoreductase (A-specific), EC 1.3.1.0
   6-methyl-trans-hept-2-enoyl-ACP + NADH + H+ => 6-methyl-heptanoyl-ACP + NAD  (cytosol)
   Genes: WP_056973839.1

155. Undecaprenyl-diphospho-N-acetylmuramoyl-(N-acetylglucosamine)-, EC 6.3.1.2
   NH3 + Undecaprenyl-diphospho-N-acetylmuramoyl--N-acetylglucosamine-L-ala-D-glu-meso-2-6-diaminopimeloyl-D-ala-D-ala + ATP => Undecaprenyl-diphospho-N-acetylmuramoyl-(N-acetylglucosamine)-L-alanyl-D-glutaminyl-meso-2,6-diaminopimeloyl-D-alanyl-D-alanine + ADP + Phosphate + H+  (cytosol)
   Genes: WP_057806279.1

156. isopentadecanoyl-lipoteichoic acid synthesis (n=24), linked, unsubstituted, EC 2.7.8.12
   24 CDPglycerol + Diglucosyl-1,2 diisopentadecanoylglycerol <=> Isopentadecanoyllipoteichoic acid (n=24), linked, unsubstituted + 24 CMP + 24 H+  (cytosol)
   Genes: WP_367369343.1 or WP_260365799.1 or WP_216753985.1

157. isopentadecanoyl-lipoteichoic acid synthesis (n=24), unlinked, D-alanine substituted
   24 ATP + 24 D-Alanine + Isopentadecanoyllipoteichoic acid (n=24), linked, unsubstituted => Isopentadecanoyllipoteichoic acid (n=24), linked, D-alanine substituted + 24 PPi + 24 AMP + 48 H+  (cytosol)
   Genes: WP_367369387.1

158. isopentadecanoyl-lipoteichoic acid synthesis (n=24), linked, N-acetylglucosamine substituted, EC 2.7.8.-
   24 UDP-N-acetylglucosamine + Isopentadecanoyllipoteichoic acid (n=24), linked, unsubstituted <=> Isopentadecanoyllipoteichoic acid (n=24), linked, N-acetyl-D-glucosamine + 24 UDP  (cytosol)
   Genes: WP_057805837.1

159. 13-methyl-3-hydroxy-tetra-decanoyl-ACP hydro-lyase, EC 4.2.1.0
   13-methyl-3-hydroxy-tetra-decanoyl-ACP <=> 13-methyl-trans-tetra-dec-2-enoyl-ACP + H2O  (cytosol)
   Genes: WP_056973862.1

160. 13-methyl-trans-tetra-dec-2-enoyl-ACP:NAD+ oxidoreductase (A-specific), EC 1.3.1.0
   NADH + H+ + 13-methyl-trans-tetra-dec-2-enoyl-ACP => 13-methyl-tetra-decanoyl-ACP + NAD  (cytosol)
   Genes: WP_056973839.1

161. 15-methyl-trans-hexa-dec-2-enoyl-ACP:NAD+ oxidoreductase (A-specific), EC 1.3.1.0
   15-methyl-trans-hexa-dec-2-enoyl-ACP + NADH + H+ => 15-methyl-hexa-decanoyl-ACP + NAD  (cytosol)
   Genes: WP_056973839.1

162. isotetradecanoyl-lipoteichoic acid synthesis (n=24), linked, unsubstituted, EC 2.7.8.12
   Diglucosyl-1,2 diisotetradecanoylglycerol + 24 CDPglycerol <=> Isotetradecanoyllipoteichoic acid (n=24), linked, unsubstituted + 24 CMP + 24 H+  (cytosol)
   Genes: WP_367369343.1 or WP_260365799.1 or WP_216753985.1

163. isotetradecanoyl-lipoteichoic acid synthesis (n=24), linked, glucose substituted, EC 2.4.1.52
   24 UDP-glucose + Isotetradecanoyllipoteichoic acid (n=24), linked, unsubstituted <=> Isotetradecanoyllipoteichoic acid (n=24), linked, glucose substituted + 24 UDP  (cytosol)
   Genes: WP_216753230.1

164. isotetradecanoyl-lipoteichoic acid synthesis (n=24), unlinked, D-alanine substituted
   24 ATP + 24 D-Alanine + Isotetradecanoyllipoteichoic acid (n=24), linked, unsubstituted => Isotetradecanoyllipoteichoic acid (n=24), linked, D-alanine substituted + 24 PPi + 24 AMP + 48 H+  (cytosol)
   Genes: WP_367369387.1

165. isotetradecanoyl-lipoteichoic acid synthesis (n=24), linked, N-acetylglucosamine substituted, EC 2.7.8.-
   24 UDP-N-acetylglucosamine + Isotetradecanoyllipoteichoic acid (n=24), linked, unsubstituted <=> Isotetradecanoyllipoteichoic acid (n=24), linked, N-acetyl-D-glucosamine + 24 UDP  (cytosol)
   Genes: WP_057805837.1

166. anteisoheptadecanoyl-Diacylglycerol kinase, EC 2.7.1.107
   1,2-Dianteisoheptadecanoyl-sn-glycerol + ATP <=> 1,2-dianteisoheptadecanoyl-sn-glycerol 3-phosphate + ADP  (cytosol)
   Genes: WP_216762703.1

167. anteisoheptadecanoyl-phosphatidate cytidylyltransferase, EC 2.7.7.41
   CTP + 1,2-dianteisoheptadecanoyl-sn-glycerol 3-phosphate => PPi + H+ + CDP-1,2-dianteisoheptadecanoylglycerol  (cytosol)
   Genes: WP_057806161.1

168. 10-methyl-trans-dodec-2-enoyl-ACP:NAD+ oxidoreductase (A-specific), EC 1.3.1.0
   10-methyl-trans-dodec-2-enoyl-ACP + NADH + H+ => 10-methyl-dodecanoyl-ACP + NAD  (cytosol)
   Genes: WP_056973839.1

169. 12-methyl-trans-tridec-2-enoyl-ACP:NAD+ oxidoreductase (A-specific), EC 1.3.1.0
   12-methyl-trans-tridec-2-enoyl-ACP + NADH + H+ => 12-methyl-tridecanoyl-ACP + NAD  (cytosol)
   Genes: WP_056973839.1

170. RXN-7614, EC 6.2.1.26
   Succinylbenzoate + ATP + CoA <=> Succinylbenzoyl-CoA + ADP + Phosphate  (cytosol)

171. O-Succinylbenzoyl-CoA 1,4-dihydroxy-2-naphthoate-lyase, EC 4.1.3.36
   Succinylbenzoyl-CoA => CoA + 1-4-Dihydroxy-2-naphthoate  (cytosol)

172. R05617_c
   37 1-4-Dihydroxy-2-naphthoate + 14 Farnesylfarnesylgeraniol <=> 27 CO2 + 14 PPi + 135 H+ + 47 2dmmq7  (cytosol)

173. 12-methyl-3-hydroxy-tetra-decanoyl-ACP hydro-lyase, EC 4.2.1.0
   12-methyl-3-hydroxy-tetra-decanoyl-ACP <=> 12-methyl-trans-tetra-dec-2-enoyl-ACP + H2O  (cytosol)
   Genes: WP_056973862.1

174. 12-methyl-trans-tetra-dec-2-enoyl-ACP:NAD+ oxidoreductase (A-specific), EC 1.3.1.0
   NADH + H+ + 12-methyl-trans-tetra-dec-2-enoyl-ACP => 12-methyl-tetra-decanoyl-ACP + NAD  (cytosol)
   Genes: WP_056973839.1

175. isohexadecanoyl-Diacylglycerol kinase, EC 2.7.1.107
   1,2-Diisohexadecanoyl-sn-glycerol + ATP => ADP + 1,2-diisohexadecanoyl-sn-glycerol 3-phosphate  (cytosol)
   Genes: WP_216762703.1

176. isohexadecanoyl-phosphatidate cytidylyltransferase, EC 2.7.7.41
   1,2-diisohexadecanoyl-sn-glycerol 3-phosphate + CTP => CDP-1,2-diisohexadecanoylglycerol + PPi + H+  (cytosol)
   Genes: WP_057806161.1

177. R04242_c
   2 H+ + 3 THF-L-glutamate <=> 3 Tetrahydrofolate + Poly-L-glutamate  (cytosol)

178. rxn04132
   5-Hydroxyisourate + H2O => (R)-Allantoin + CO2 + H+  (cytosol)

179. adenylate kinase (Inorganic triphosphate)
   Triphosphate + AMP <=> ADP + PPi  (cytosol)
   Genes: WP_057807175.1

180. diacylglycerol kinase (n-C14:1), EC 2.7.1.107
   1,2-Diacyl-sn-glycerol ditetradec-7-enoyl + ATP => 1,2-ditetradec-7-enoyl-sn-glycerol 3-phosphate + ADP  (cytosol)
   Genes: WP_216762703.1

181. CDP-diacylglycerol synthetase (n-C14:1), EC 2.7.7.41
   CTP + 1,2-ditetradec-7-enoyl-sn-glycerol 3-phosphate => PPi + H+ + CDP-1,2-ditetradec-7-enoylglycerol  (cytosol)
   Genes: WP_057806161.1

182. menaquinone biosynthesis protein-related, EC 2.5.1.64, 4.1.1.71, 4.1.3.-
   2-Oxoglutarate + H+ + Isochorismate => SHCHC + CO2 + Pyruvate  (cytosol)

183. DNA synthesis
   0.516638 dCTP + 0.516638 dATP + 0.516638 dGTP + 0.516638 TTP => DNA + 2.06655 PPi  (cytosol)
   Genes: WP_260365430.1 or WP_216762700.1 or (WP_216754245.1 and WP_057805185.1 and WP_057805190.1 and WP_216762699.1 and WP_216753862.1 and WP_216754297.1 and WP_057805300.1 and WP_046871107.1 and WP_367369407.1 and WP_216754350.1 and WP_260365878.1 and WP_216754296.1 and WP_216753942.1 and WP_260365148.1 and WP_216754197.1 and WP_263773357.1)

184. isotetradecanoyl-Diacylglycerol kinase, EC 2.7.1.107
   1,2-Diisotetradecanoyl-sn-glycerol + ATP <=> 1,2-diisotetradecanoyl-sn-glycerol 3-phosphate + ADP  (cytosol)
   Genes: WP_216762703.1

185. isotetradecanoyl-phosphatidate cytidylyltransferase, EC 2.7.7.41
   CTP + 1,2-diisotetradecanoyl-sn-glycerol 3-phosphate => CDP-1,2-diisotetradecanoylglycerol + PPi + H+  (cytosol)
   Genes: WP_057806161.1

186. guanylate kinase (GMP:dATP)
   H+ + dATP + GMP <=> GDP + dADP  (cytosol)
   Genes: WP_057806232.1

187. NAD kinase (GTP), EC 2.7.1.23
   NAD + GTP <=> NADP + GDP + H+  (cytosol)

188. CDP-glycerol:poly(glycerophosphate) glycerophosphotransferase, EC 2.7.8.12
   N-Acetyl-beta-D-mannosaminyl-1,4-N-acetyl-D- glucosaminyldiphosphoundecaprenol + 45 CDPglycerol <=> 45 CMP + 45 H+ + Prenol-45n teichoic acid  (cytosol)
   Genes: WP_367369343.1 or WP_260365799.1 or WP_216753985.1

189. D-alanine-poly(phosphoribitol) ligase, EC 6.1.1.13
   Prenol-45n teichoic acid + 45 ATP + 45 D-Alanine => Prenol-45n teichoic acid-alanine substituted + 45 PPi + 45 AMP + 90 H+  (cytosol)
   Genes: WP_216753449.1 and WP_367369387.1 and WP_216753448.1

190. Poly(glycerol-phosphate) alpha-glucosyltransferase, EC 2.4.1.52
   45 UDP-glucose + Prenol-45n teichoic acid <=> Prenol-45n teichoic acid-glucose substituted + 45 UDP  (cytosol)
   Genes: WP_216753230.1

191. murein D,D-carboxypeptidase (murein5p4p) (periplasm), EC 3.4.16.4
   two linked disacharide pentapeptide and tetrapeptide murein units (uncrosslinked, middle of chain) + H2O <=> D-Alanine + two linked disacharide tetrapeptide murein units (uncrosslinked, middle of chain)  (cytosol)
   Genes: WP_367369269.1 or WP_216753690.1

192. isoheptadecanoyl-lipoteichoic acid synthesis (n=24), unlinked, D-alanine substituted
   24 D-Alanine + Isoheptadecanoyllipoteichoic acid (n=24), linked, unsubstituted + 24 ATP => Isoheptadecanoyllipoteichoic acid (n=24), linked, D-alanine substituted + 24 PPi + 24 AMP + 48 H+  (cytosol)
   Genes: WP_367369387.1

193. anteisopentadecanoyl-lipoteichoic acid synthesis (n=24), unlinked, D-alanine substituted
   24 ATP + 24 D-Alanine + Anteisopentadecanoyllipoteichoic acid (n=24), linked, unsubstituted => Anteisopentadecanoyllipoteichoic acid (n=24), linked, D-alanine substituted + 24 PPi + 24 AMP + 47 H+  (cytosol)
   Genes: WP_367369387.1

194. murein D,D-carboxypeptidase (murein5px4p) (periplasm), EC 3.4.16.4
   two disacharide linked murein units, pentapeptide crosslinked tetrapeptide (A2pm->D-ala) (middle of chain) + H2O <=> D-Alanine + two disacharide linked murein units, tetrapeptide corsslinked tetrapeptide (A2pm->D-ala) (middle of chain)  (cytosol)
   Genes: WP_367369269.1 or WP_216753690.1

195. anteisoheptadecanoyl-lipoteichoic acid synthesis (n=24), unlinked, D-alanine substituted
   24 ATP + 24 D-Alanine + Anteisoheptadecanoyllipoteichoic acid (n=24), linked, unsubstituted => Anteisoheptadecanoyllipoteichoic acid (n=24), linked, D-alanine substituted + 24 PPi + 24 AMP + 48 H+  (cytosol)
   Genes: WP_367369387.1

196. myristoyl-lipoteichoic acid synthesis (n=24), unlinked, D-alanine substituted
   24 ATP + 24 D-Alanine + Myristoyllipoteichoic acid (n=24), linked, unsubstituted => Myristoyllipoteichoic acid (n=24), linked, D-alanine substituted + 24 PPi + 24 AMP + 50 H+  (cytosol)
   Genes: WP_367369387.1

197. palmitoyl-lipoteichoic acid synthesis (n=24), unlinked, D-alanine substituted
   24 ATP + 24 D-Alanine + Palmitoyllipoteichoic acid (n=24), linked, unsubstituted => Palmitoyllipoteichoic acid (n=24), linked, D-alanine substituted + 24 PPi + 24 AMP + 48 H+  (cytosol)
   Genes: WP_367369387.1

198. isohexadecanoyl-lipoteichoic acid synthesis (n=24), unlinked, D-alanine substituted
   24 ATP + 24 D-Alanine + Isohexadecanoyllipoteichoic acid (n=24), linked, unsubstituted => Isohexadecanoyllipoteichoic acid (n=24), linked, D-alanine substituted + 24 PPi + 24 AMP + 48 H+  (cytosol)
   Genes: WP_367369387.1

199. murein D,D-endopeptidase (murein4px4p) (periplasm)
   two disacharide linked murein units, tetrapeptide corsslinked tetrapeptide (A2pm->D-ala) (middle of chain) + H2O <=> two linked disacharide tetrapeptide murein units (uncrosslinked, middle of chain)  (cytosol)
   Genes: WP_367369269.1 or WP_216753690.1

200. myristoyl-lipoteichoic acid synthesis (n=24), linked, unsubstituted, EC 2.7.8.12
   Diglucosyl-1,2 dimyristoylglycerol + 24 CDPglycerol <=> Myristoyllipoteichoic acid (n=24), linked, unsubstituted + 24 CMP + 24 H+  (cytosol)
   Genes: WP_367369343.1 or WP_260365799.1 or WP_216753985.1

201. myristoyl-lipoteichoic acid synthesis (n=24), linked, N-acetylglucosamine substituted, EC 2.7.8.-
   24 UDP-N-acetylglucosamine + Myristoyllipoteichoic acid (n=24), linked, unsubstituted <=> Myristoyllipoteichoic acid (n=24), linked, N-acetyl-D-glucosamine + 24 UDP  (cytosol)
   Genes: WP_057805837.1

202. myristoyl-lipoteichoic acid synthesis (n=24), linked, glucose substituted, EC 2.4.1.52
   24 UDP-glucose + Myristoyllipoteichoic acid (n=24), linked, unsubstituted <=> Myristoyllipoteichoic acid (n=24), linked, glucose substituted + 24 UDP  (cytosol)
   Genes: WP_216753230.1

203. diacylglycerol kinase (n-C12:0), EC 2.7.1.107
   1,2-Diacyl-sn-glycerol didodecanoyl + ATP => 1,2-didodecanoyl-sn-glycerol 3-phosphate + ADP  (cytosol)
   Genes: WP_216762703.1

204. CDP-diacylglycerol synthetase (n-C12:0), EC 2.7.7.41
   CTP + 1,2-didodecanoyl-sn-glycerol 3-phosphate => CDP-1,2-didodecanoylglycerol + PPi + H+  (cytosol)
   Genes: WP_057806161.1

205. 10-methyl-trans-undec-2-enoyl-ACP:NAD+ oxidoreductase (A-specific), EC 1.3.1.0
   10-methyl-trans-undec-2-enoyl-ACP + NADH + H+ => 10-methyl-undecanoyl-ACP + NAD  (cytosol)
   Genes: WP_056973839.1

206. 2-oxo-acid carboxy-lyase (aldehyde-forming), EC 4.1.1.1
   2-Oxo acid + H+ <=> RCHO + CO2  (cytosol)

207. TECA4S
   30 UDP-N-acetyl-D-galactosamine + H2O + 30 UDP-glucose <=> tcam + 30 UDP + 30 H+ + 30 UMP  (cytosol)

208. minor teichoic acid synthesis (n=30)
   30 H2O + 30 UDP-glucose + 30 UDP-N-acetyl-D-galactosamine <=> 30 UDP + 60 H+ + 30 UMP + tcam  (cytosol)

209. rxn04133
   H2O + 5-Hydroxyisourate => CO2 + H+ + Allantoin  (cytosol)

210. anteisopentadecanoyl-Diacylglycerol kinase, EC 2.7.1.107
   1,2-Dianteisopentadecanoyl-sn-glycerol + ATP <=> ADP + 1,2-dianteisopentadecanoyl-sn-glycerol 3-phosphate  (cytosol)
   Genes: WP_216762703.1

211. anteisopentadecanoyl-phosphatidate cytidylyltransferase, EC 2.7.7.41
   CTP + 1,2-dianteisopentadecanoyl-sn-glycerol 3-phosphate => CDP-1,2-dianteisopentadecanoylglycerol + PPi + H+  (cytosol)
   Genes: WP_057806161.1

212. isoheptadecanoyl-Diacylglycerol kinase, EC 2.7.1.107
   1,2-Diisoheptadecanoyl-sn-glycerol + ATP <=> 1,2-diisoheptadecanoyl-sn-glycerol 3-phosphate + ADP  (cytosol)
   Genes: WP_216762703.1

213. isoheptadecanoyl-phosphatidate cytidylyltransferase, EC 2.7.7.41
   CTP + 1,2-diisoheptadecanoyl-sn-glycerol 3-phosphate => PPi + H+ + CDP-1,2-diisoheptadecanoylglycerol  (cytosol)
   Genes: WP_057806161.1

214. mRNA synthesis
   0.524959 ATP + 0.647183 GTP + 0.398729 CTP + 0.430787 UTP => mRNA + 2.00166 PPi  (cytosol)
   Genes: (WP_263773328.1 or WP_260365539.1) and WP_057805184.1 and WP_367369406.1 and WP_253953551.1 and WP_260365854.1 and WP_057807177.1 and (WP_263773328.1 or WP_260365539.1) and WP_216762712.1 and WP_057805206.1

215. Undecaprenyl-diphospho-N-acetylmuramoyl-(N-acetylglucosamine)-, EC 6.3.1.2
   Undecaprenyl-diphospho-N-acetylmuramoyl-(N-acetylglucosamine)-L-alanyl-D-glutamyl-L-lysyl-D-alanyl-D-alanine + ATP + NH3 => Undecaprenyl-diphospho-N-acetylmuramoyl-(N-acetylglucosamine)-L-alanyl-D-glutaminyl-L-lysyl-D-alanyl-D-alanine + ADP + Phosphate + H+  (cytosol)
   Genes: WP_057806279.1

216. 3-hydroxyacyl-[acyl-carrier-protein] dehydratase (n-C18:0), EC 4.2.1.61
   R-3-Hydroxyoctadecanoyl-acyl-carrierprotein- <=> H2O + trans-octadec-2-enoyl-[acyl-carrier protein]  (cytosol)
   Genes: WP_056973862.1

217. enoyl-[acyl-carrier-protein] reductase (NADH) (n-C18:0), EC 1.3.1.9
   NADH + H+ + trans-octadec-2-enoyl-[acyl-carrier protein] <=> NAD + Octadecanoyl-ACP  (cytosol)
   Genes: WP_056973839.1

218. 6-phospho-beta-glucosidase
   H2O + Salicin-6P => D-glucose-6-phosphate + Saligenin  (cytosol)
   Genes: WP_216762977.1 or WP_367369346.1 or WP_216762690.1 or WP_263766007.1 or WP_216754081.1 or WP_216753744.1

219. D-glucose-6-phosphate aldose-ketose-isomerase, EC 5.3.1.9
   D-glucose-6-phosphate <=> D-fructose-6-phosphate  (cytosol)
   Genes: WP_216763176.1

220. D-mannose-6-phosphate aldose-ketose-isomerase, EC 5.3.1.8
   D-mannose-6-phosphate <=> D-fructose-6-phosphate  (cytosol)
   Genes: WP_216754260.1

221. Arbutin 6-phosphate glucohydrolase, EC 3.2.1.86
   H2O + Arbutin-6P <=> D-glucose-6-phosphate + Quinol  (cytosol)
   Genes: WP_216762977.1 or WP_367369346.1 or WP_216762690.1 or WP_263766007.1 or WP_216754081.1 or WP_216753744.1

222. 8-methyl-trans-non-2-enoyl-ACP:NAD+ oxidoreductase (A-specific), EC 1.3.1.0
   8-methyl-trans-non-2-enoyl-ACP + NADH + H+ => 8-methyl-nonanoyl-ACP + NAD  (cytosol)
   Genes: WP_056973839.1

223. 9-methyl-3-hydroxy-decanoyl-ACP hydro-lyase, EC 4.2.1.0
   9-methyl-3-hydroxy-decanoyl-ACP <=> H2O + 9-methyl-trans-dec-2-enoyl-ACP  (cytosol)
   Genes: WP_056973862.1

224. 9-methyl-trans-dec-2-enoyl-ACP:NAD+ oxidoreductase (A-specific), EC 1.3.1.0
   9-methyl-trans-dec-2-enoyl-ACP + NADH + H+ => 9-methyl-decanoyl-ACP + NAD  (cytosol)
   Genes: WP_056973839.1

225. diacylglycerol kinase (n-C16:1), EC 2.7.1.107
   1,2-Diacyl-sn-glycerol dihexadec-9-enoyl + ATP => 1,2-dihexadec-9-enoyl-sn-glycerol 3-phosphate + ADP  (cytosol)
   Genes: WP_216762703.1

226. CDP-diacylglycerol synthetase (n-C16:1), EC 2.7.7.41
   CTP + 1,2-dihexadec-9-enoyl-sn-glycerol 3-phosphate => PPi + H+ + CDP-1,2-dihexadec-9-enoylglycerol  (cytosol)
   Genes: WP_057806161.1

227. 7-methyl-3-hydroxy-octanoyl-ACP hydro-lyase, EC 4.2.1.0
   7-methyl-3-hydroxy-octanoyl-ACP <=> 7-methyl-trans-oct-2-enoyl-ACP + H2O  (cytosol)
   Genes: WP_056973862.1

228. 7-methyl-trans-oct-2-enoyl-ACP:NAD+ oxidoreductase (A-specific), EC 1.3.1.0
   NADH + H+ + 7-methyl-trans-oct-2-enoyl-ACP => 7-methyl-octanoyl-ACP + NAD  (cytosol)
   Genes: WP_056973839.1

229. diacylglycerol kinase (n-C16:0), EC 2.7.1.107
   1,2-Diacyl-sn-glycerol dihexadecanoyl + ATP => 1,2-dihexadecanoyl-sn-glycerol 3-phosphate + ADP  (cytosol)
   Genes: WP_216762703.1

230. CDP-diacylglycerol synthetase (n-C16:0), EC 2.7.7.41
   CTP + 1,2-dihexadecanoyl-sn-glycerol 3-phosphate => PPi + H+ + CDP-1,2-dihexadecanoylglycerol  (cytosol)
   Genes: WP_057806161.1

231. Lysophospholipase L2 (2-acylglycerophosphotidate, n-C14:1), EC 3.1.1.5
   2-tetradec-7-enoyl-sn-glycerol 3-phosphate + H2O => 2 H+ + Glycerol-3-phosphate + tetradecenoate  (cytosol)
   Genes: WP_216753781.1

232. anteisoheptadecanoyl-lipoteichoic acid synthesis (n=24), linked, unsubstituted, EC 2.7.8.12
   Diglucosyl-1,2 dianteisoheptadecanoylglycerol + 24 CDPglycerol <=> Anteisoheptadecanoyllipoteichoic acid (n=24), linked, unsubstituted + 24 CMP + 24 H+  (cytosol)
   Genes: WP_367369343.1 or WP_260365799.1 or WP_216753985.1

233. coproporphyrinogen III oxidase
   CoproporphyrinogenIII + 6 NADP <=> Coproporphyrin III + 6 NADPH  (cytosol)

234. rxn06613
   CoproporphyrinogenIII + A <=> 6 H+ + Coproporphyrin III + AH2  (cytosol)

235. RXN-13329
   Glyoxalate + NH3 => Iminoglycine + H2O  (cytosol)

236. palmitoyl-lipoteichoic acid synthesis (n=24), linked, unsubstituted, EC 2.7.8.12
   Diglucosyl-1,2 dipalmitoylglycerol + 24 CDPglycerol <=> 24 CMP + 24 H+ + Palmitoyllipoteichoic acid (n=24), linked, unsubstituted  (cytosol)
   Genes: WP_367369343.1 or WP_260365799.1 or WP_216753985.1

237. palmitoyl-lipoteichoic acid synthesis (n=24), linked, N-acetylglucosamine substituted, EC 2.7.8.-
   Palmitoyllipoteichoic acid (n=24), linked, unsubstituted + 24 UDP-N-acetylglucosamine <=> Palmitoyllipoteichoic acid (n=24), linked, N-acetyl-D-glucosamine + 24 UDP  (cytosol)
   Genes: WP_057805837.1

238. palmitoyl-lipoteichoic acid synthesis (n=24), linked, glucose substituted, EC 2.4.1.52
   24 UDP-glucose + Palmitoyllipoteichoic acid (n=24), linked, unsubstituted <=> Palmitoyllipoteichoic acid (n=24), linked, glucose substituted + 24 UDP  (cytosol)
   Genes: WP_216753230.1

239. dTDP-6-deoxy-L-mannose:NADP+ 4-oxidoreductase, EC 1.1.1.133
   GDP-L-rhamnose + NADP <=> GDP-4-oxo-L-rhamnose + NADPH + H+  (cytosol)
   Genes: WP_367369425.1

240. 3-Oxooctodecanoyl-ACP:malonyl-[acyl-carrier-protein] C-acyltransferase (decarboxylating), EC 2.3.1.0
   hexadecanoyl-acp + Malonyl-acyl-carrierprotein- => CO2 + ACP + 3-Oxooctodecanoyl-ACP  (cytosol)
   Genes: WP_057877457.1

241. 3-Hydroxyoctodecanoyl-ACP:NADP+ oxidoreductase, EC 1.1.1.0
   3-Oxooctodecanoyl-ACP + NADPH + H+ <=> NADP + 3-Hydroxyoctodecanoyl-ACP  (cytosol)
   Genes: WP_056973854.1

242. trans-Octodec-2-enoyl-ACP hydro-lyase, EC 4.2.1.0
   3-Hydroxyoctodecanoyl-ACP <=> trans-Octodec-2-enoyl-ACP + H2O  (cytosol)
   Genes: WP_056973862.1

243. 8-methyl-trans-dec-2-enoyl-ACP:NAD+ oxidoreductase (A-specific), EC 1.3.1.0
   8-methyl-trans-dec-2-enoyl-ACP + NADH + H+ => 8-methyl-decanoyl-ACP + NAD  (cytosol)
   Genes: WP_056973839.1

244. rxn06999, EC 2.7.-.-
   Phosphatidylethanolamine <=> 1,2-Diacyl-sn-glycerol  (cytosol)

245. UGT2_BS
   0.01 1,2-Diacyl-sn-glycerol + 3 UDP-glucose <=> 0.01 t12dg_BS + 3 UDP + 3 H+  (cytosol)

246. UDP-glucosyltransferase (triglucosyl)
   UDP-glucose + d12dg_BS <=> UDP + H+ + t12dg_BS  (cytosol)

247. UDP-glucosyltransferase (monoglucosyl)
   UDP-glucose + 1,2-Diacyl-sn-glycerol <=> UDP + H+ + m12dg_BS  (cytosol)

248. UDP-glucosyltransferase (diglucosyl)
   m12dg_BS + UDP-glucose <=> d12dg_BS + UDP + H+  (cytosol)

249. N-Acetyl-D-glucosamine(anhydrous)N-Acetylmuramyl-tripeptide amidase
   N-Acetyl-D-glucosamine(anhydrous)N-Acetylmuramyl-tripeptide + H2O <=> L-alanine-D-glutamate-meso-2,6-diaminoheptanedioate + N-Acetyl-D-glucosamine(anhydrous)N-Acetylmuramic acid  (cytosol)
   Genes: WP_367369466.1 or WP_216762708.1

250. anhydrous-N-Acetylmuramyl-tripeptide amidase
   1,6-anhydrous-N-Acetylmuramyl-tripeptide + H2O <=> 1,6-anhydrous-N-Acetylmuramate + L-alanine-D-glutamate-meso-2,6-diaminoheptanedioate  (cytosol)
   Genes: WP_367369466.1 or WP_216762708.1

251. anhydrous-N-Acetylmuramyl-tetrapeptide amidase
   1,6-anhydrous-N-Acetylmuramyl-tetrapeptide + H2O <=> L-alanine-D-glutamate-meso-2,6-diaminoheptanedioate-D-alanine + 1,6-anhydrous-N-Acetylmuramate  (cytosol)
   Genes: WP_367369466.1 or WP_216762708.1

252. N-Acetyl-D-glucosamine(anhydrous)N-Acetylmuramyl-tetrapeptide amidase
   N-Acetyl-D-glucosamine(anhydrous)N-Acetylmuramyl-tetrapeptide + H2O <=> L-alanine-D-glutamate-meso-2,6-diaminoheptanedioate-D-alanine + N-Acetyl-D-glucosamine(anhydrous)N-Acetylmuramic acid  (cytosol)
   Genes: WP_367369466.1 or WP_216762708.1

253. diacylglycerol kinase (n-C14:0), EC 2.7.1.107
   1,2-Diacyl-sn-glycerol ditetradecanoyl + ATP => ADP + 1,2-ditetradecanoyl-sn-glycerol 3-phosphate  (cytosol)
   Genes: WP_216762703.1

254. CDP-diacylglycerol synthetase (n-C14:0), EC 2.7.7.41
   1,2-ditetradecanoyl-sn-glycerol 3-phosphate + CTP => CDP-1,2-ditetradecanoylglycerol + PPi + H+  (cytosol)
   Genes: WP_057806161.1

255. acyl-CoA:malonyl-CoA C-acyltransferase (decarboxylating, oxoacyl-, EC 2.3.1.161
   Dihydromonacolin L => 11 NADPH + S-Adenosyl-L-methionine + Acetyl-CoA + 10 H+ + 8 Malonyl-CoA  (cytosol)

256. 14-methyl-trans-pentadec-2-enoyl-ACP:NAD+ oxidoreductase (A-specific), EC 1.3.1.0
   14-methyl-trans-pentadec-2-enoyl-ACP + NADH + H+ => 14-methyl-pentadecanoyl-ACP + NAD  (cytosol)
   Genes: WP_056973839.1

257. pyridoxal 5'-phosphate synthase (glutamine hydrolyzing), EC 4.3.3.6
   NH3 + ribose-5-phosphate + Glyceraldehyde3-phosphate => 4 H2O + Phosphate + Pyridoxal phosphate + H+  (cytosol)

258. ATP:D-fructose 6-phosphotransferase, EC 2.7.1.1, 2.7.1.4
   ATP + D-Fructose => ADP + H+ + D-fructose-6-phosphate  (cytosol)
   Genes: WP_216753777.1

259. quinone reductase, EC 1.6.5.2, 1.6.5.3
   2-Demethylmenaquinone 8 + NADH + H+ <=> NAD + 2-Demethylmenaquinol 8  (cytosol)

260. aminopeptidase, EC 3.4.13.18
   Ala-Leu + H2O => L-Alanine + L-Leucine  (cytosol)
   Genes: WP_216753674.1 or WP_260365816.1

261. 3-Phospho-D-glyceroyl phosphate phosphohydrolase, EC 3.6.1.7
   H2O + 1,3-Bisphospho-D-glycerate => Phosphate + H+ + 3-Phosphoglycerate  (cytosol)
   Genes: WP_057806317.1

262. Maltodextrin glucosidase (dextrin)
   Dextrin + 5 H2O => 6 D-Glucose  (cytosol)
   Genes: WP_367369361.1 or WP_216753727.1

263. anteisopentadecanoyl-lipoteichoic acid synthesis (n=24), linked, unsubstituted, EC 2.7.8.12
   Diglucosyl-1,2 dianteisopentadecanoylglycerol + 24 CDPglycerol <=> 24 CMP + 24 H+ + Anteisopentadecanoyllipoteichoic acid (n=24), linked, unsubstituted  (cytosol)
   Genes: WP_367369343.1 or WP_260365799.1 or WP_216753985.1

264. anteisopentadecanoyl-lipoteichoic acid synthesis (n=24), linked, N-acetylglucosamine substituted, EC 2.7.8.-
   Anteisopentadecanoyllipoteichoic acid (n=24), linked, unsubstituted + 24 UDP-N-acetylglucosamine <=> Anteisopentadecanoyllipoteichoic acid (n=24), linked, N-acetyl-D-glucosamine + 24 UDP  (cytosol)
   Genes: WP_057805837.1

265. Nucleic acid synthesis c
   0.246 ATP + 0.239 GTP + 0.259 CTP + 0.258 UTP + 0.254 dATP + 0.246 dGTP + 0.268 dCTP + 0.259 TTP <=> Nucleic_acids  (cytosol)

266. 5'-nucleotidase (dIMP), EC 3.1.3.5
   H2O + dIMP => Phosphate + Deoxyinosine  (cytosol)
   Genes: WP_057806729.1

267. 4-methyl-trans-hex-2-enoyl-ACP:NAD+ oxidoreductase (A-specific), EC 1.3.1.0
   4-methyl-trans-hex-2-enoyl-ACP + NADH + H+ => 4-methyl-hexanoyl-ACP + NAD  (cytosol)
   Genes: WP_056973839.1

268. 6-methyl-3-hydroxy-octanoyl-ACP hydro-lyase, EC 4.2.1.0
   6-methyl-3-hydroxy-octanoyl-ACP <=> H2O + 6-methyl-trans-oct-2-enoyl-ACP  (cytosol)
   Genes: WP_056973862.1

269. 6-methyl-trans-oct-2-enoyl-ACP:NAD+ oxidoreductase (A-specific), EC 1.3.1.0
   6-methyl-trans-oct-2-enoyl-ACP + NADH + H+ => 6-methyl-octanoyl-ACP + NAD  (cytosol)
   Genes: WP_056973839.1

270. murein D,D-endopeptidase (murein4px4px4p) (periplasm)
   three disacharide linked murein units (tetrapeptide crosslinked tetrapeptide (A2pm->D-ala) & tetrapeptide corsslinked tetrapeptide (A2pm->D-ala)) (middle of chain) + H2O <=> three disacharide linked murein units (tetrapeptide crosslinked tetrapeptide (A2pm->D-ala), one uncrosslinked tetrapaptide) (middle of chain)  (cytosol)
   Genes: WP_367369269.1 or WP_216753690.1

271. 3-hydroxyacyl-[acyl-carrier-protein] dehydratase (n-C18:1), EC 4.2.1.61
   (R)-3-hydroxy-cis-vacc-11-enoyl-[acyl-carrier protein] <=> trans-3-cis-11-vacceoyl-[acyl-carrier protein] + H2O  (cytosol)
   Genes: WP_056973862.1

272. 14-methyl-trans-hexa-dec-2-enoyl-ACP:NAD+ oxidoreductase (A-specific), EC 1.3.1.0
   14-methyl-trans-hexa-dec-2-enoyl-ACP + NADH + H+ => 14-methyl-hexa-decanoyl-ACP + NAD  (cytosol)
   Genes: WP_056973839.1

273. Lysophospholipase L2 (2-acylglycerophosphoethanolamine, n-C14:1), EC 3.1.1.5
   2-Acyl-sn-glycero-3-phosphoethanolamine tetradec-7-enoyl + H2O => H+ + Glycerophosphoethanolamine + tetradecenoate  (cytosol)
   Genes: WP_216753781.1

274. 5-methyl-trans-hex-2-enoyl-ACP:NAD+ oxidoreductase (A-specific), EC 1.3.1.0
   5-methyl-trans-hex-2-enoyl-ACP + NADH + H+ => 5-methyl-hexanoyl-ACP + NAD  (cytosol)
   Genes: WP_056973839.1

275. lactate oxidation, EC 1.1.2.3
   L-Lactate + Ubiquinone-8 => Pyruvate + Ubiquinol-8  (cytosol)
   Genes: WP_057807589.1 or WP_216754388.1

276. isoheptadecanoyl-lipoteichoic acid synthesis (n=24), linked, unsubstituted, EC 2.7.8.12
   Diglucosyl-1,2 diisoheptadecanoylglycerol + 24 CDPglycerol <=> 24 CMP + 24 H+ + Isoheptadecanoyllipoteichoic acid (n=24), linked, unsubstituted  (cytosol)
   Genes: WP_367369343.1 or WP_260365799.1 or WP_216753985.1

277. isohexadecanoyl-lipoteichoic acid synthesis (n=24), linked, unsubstituted, EC 2.7.8.12
   Diglucosyl-1,2 diisohexadecanoylglycerol + 24 CDPglycerol <=> 24 CMP + 24 H+ + Isohexadecanoyllipoteichoic acid (n=24), linked, unsubstituted  (cytosol)
   Genes: WP_367369343.1 or WP_260365799.1 or WP_216753985.1

278. isohexadecanoyl-lipoteichoic acid synthesis (n=24), linked, glucose substituted, EC 2.4.1.52
   Isohexadecanoyllipoteichoic acid (n=24), linked, unsubstituted + 24 UDP-glucose <=> Isohexadecanoyllipoteichoic acid (n=24), linked, glucose substituted + 24 UDP  (cytosol)
   Genes: WP_216753230.1

279. isohexadecanoyl-lipoteichoic acid synthesis (n=24), linked, N-acetylglucosamine substituted, EC 2.7.8.-
   24 UDP-N-acetylglucosamine + Isohexadecanoyllipoteichoic acid (n=24), linked, unsubstituted <=> Isohexadecanoyllipoteichoic acid (n=24), linked, N-acetyl-D-glucosamine + 24 UDP  (cytosol)
   Genes: WP_057805837.1

280. NAD kinase (dTTP), EC 2.7.1.23
   NAD + TTP => NADP + H+ + dTDP  (cytosol)
   Genes: WP_216754486.1

281. 3-hydroxyacyl-[acyl-carrier-protein] dehydratase (n-C14:1), EC 4.2.1.61
   (R)-3-hydroxy-cis-myristol-7-eoyl-[acyl-carrier protein] <=> trans-3-cis-7-myristoleoyl-[acyl-carrier protein] + H2O  (cytosol)
   Genes: WP_056973862.1

282. 6-phospho-beta-D-glucosyl-(1->4)-D-glucose 6-phosphoglucohydrolase, EC 3.2.1.86
   H2O + cellobiose 6-phoshate => D-Glucose + D-glucose-6-phosphate  (cytosol)
   Genes: WP_216762977.1 or WP_367369346.1 or WP_216762690.1 or WP_263766007.1 or WP_216754081.1 or WP_216753744.1

283. isopentadecanoyl-Diacylglycerol kinase, EC 2.7.1.107
   1,2-Diisopentadecanoyl-sn-glycerol + ATP <=> ADP + 1,2-diisopentadecanoyl-sn-glycerol 3-phosphate  (cytosol)
   Genes: WP_216762703.1

284. isopentadecanoyl-phosphatidate cytidylyltransferase, EC 2.7.7.41
   1,2-diisopentadecanoyl-sn-glycerol 3-phosphate + CTP => PPi + H+ + CDP-1,2-diisopentadecanoylglycerol  (cytosol)
   Genes: WP_057806161.1

285. 11-methyl-trans-dodec-2-enoyl-ACP:NAD+ oxidoreductase (A-specific), EC 1.3.1.0
   11-methyl-trans-dodec-2-enoyl-ACP + NADH + H+ => 11-methyl-dodecanoyl-ACP + NAD  (cytosol)
   Genes: WP_056973839.1